Path2Models BMID000000142241: Tetracycline biosynthesis
Organism: Leptospirillum ferriphilum (strain ML-04)
1 reaction and 4 genes.
The model assigns no subsystems; reactions are grouped by the KEGG pathway of their KEGG reaction, so a group may be only a fragment of its pathway. Arrows are two-way because the pipeline did not curate directions.

reaction | equation | compartment | EC | gene rule | PMID
Acetyl-CoA:carbon-dioxide ligase (ADP-forming) | H(+) + malonyl-CoA(5-) + ADP + phosphate ⇌ acetyl-CoA(4-) + ATP + bicarbonate | intracellular | 6.4.1.2 | LFML04_1358 or LFML04_1522 or LFML04_1523 or LFML04_1940 | -

Genes: LFML04_1358, LFML04_1522, LFML04_1523, LFML04_1940